4 hydroxyphenylacetate catabolism in an organism or community that the file does not name
Subsystem of CP063780 (sDiegoMart/coralme), a genome-scale metabolic model of an organism or community that the file does not name. It holds 3 reactions and 3 genes.
The model file names no subsystems; reactions are grouped by the subsystem or pathway that their identifiers have in BiGG, VMH, KEGG or MetaCyc, so a group may be only a fragment of its pathway.

1. 4 carboxy 2 hydroxymuconate 6 semialdehyde dehydrogenase (CMCMSAD), EC 1.1.1.312, 1.2.1.60
   H2O + NAD+ + 2-Hydroxy-5-carboxymethylmuconate-Semialdehyde -> 2 H+ + NADH + 5-Carboxymethyl-2-hydroxymuconate  (cytosol)
   Genes: G_PA14_10630 [IH404_18390]
   Rhea 15681, 15682; KEGG R04418; MetaNetX MNXR94997

2. 5 carboxymethyl 2 hydroxymuconate delta isomerase (CMHMI), EC 5.3.3.10
   5-Carboxymethyl-2-hydroxymuconate -> 5-Carboxy-2-oxohept-3-enedioate  (cytosol)
   Genes: G_PA14_10610 [IH404_18400]
   KEGG R04379; MetaNetX MNXR142618

3. 5 carboxy 2 oxohept 3 enedioate decarboxylation (OPTCCL), EC 4.1.1.68, 5.3.3.-
   H+ + 5-Carboxy-2-oxohept-3-enedioate -> 2-Hydroxyhepta-2-4-dienedioate + CO2  (cytosol)
   Genes: G_PA14_10650 [IH404_18380]
   MetaNetX MNXR142617

Genes: G_PA14_10630, G_PA14_10610, G_PA14_10650